B_producta (DriesClose/Validation-PaRMMoSaHN): methanogenesis from acetate
Organism: an organism or community that the file does not name
5 reactions and 6 genes.

reaction | equation | compartment | EC | gene rule | PMID
rxn00173_c0: acetyl-CoA:phosphate acetyltransferase | Phosphate + Acetyl-CoA <=> CoA + Acetylphosphate | cytosol | 2.3.1.8 | OCPOBL_18935 | -
rxn00225_c0: ATP:acetate phosphotransferase | ATP + Acetate <=> ADP + Acetylphosphate | cytosol | 2.7.2.1 | OCPOBL_05090 | -
rxn12080_c0: acetyl-CoA:corrinoid protein O-acetyltransferase | 2 H+ + Acetyl-CoA + Corrinoid <=> CoA + Methylcorrinoid + CO | cytosol | 2.3.1.169 | OCPOBL_05550 | -
rxn07189_c0: carbon-monoxide,water:ferredoxin oxidoreductase | H2O + 2 Oxidizedferredoxin + CO <=> 3 H+ + CO2 + 2 Reducedferredoxin | cytosol | 1.2.7.4 | OCPOBL_05540 or OCPOBL_06090 or OCPOBL_06965 | -
rxn15962_c0: carbon monoxide dehydrogenase/acetyl-CoA synthase (CODH/ACS) | H+ + Acetyl-CoA + H4MPT => CoA + CO + 5-Methyl-H4MPT | cytosol | 2.3.1.169 | OCPOBL_05540 or OCPOBL_06090 or OCPOBL_06965 or OCPOBL_05550 | - Closed in the default model.